# Microbial metabolism in diverse environments - Dietzia kunjamensis (part 1 of 3)
KEGG pathway dkn01120
Organism: Dietzia kunjamensis (Prokaryotes > Bacteria > Actinomycetota > Dietzia)
The steps and any description are KEGG's general ones. This genome's genes are matched to them by orthology.
Class: Pathway map

Pentose phosphate pathway (Pentose phosphate cycle) (module M00004, complete in this genome)
Step 1: beta-D-Glucose 6-phosphate <=> D-Glucono-1,5-lactone 6-phosphate. beta-D-Glucose 6-phosphate + NADP+ <=> D-Glucono-1,5-lactone 6-phosphate + NADPH + H+ (R02736, EC 1.1.1.363, 1.1.1.49). Catalysed by glucose-6-phosphate 1-dehydrogenase: NHB83_04910, zwf (NHB83_07810). Alternatively: beta-D-Glucose 6-phosphate + NAD+ <=> D-Glucono-1,5-lactone 6-phosphate + NADH + H+ (R10907, EC 1.1.1.363). Catalysed by glucose-6-phosphate 1-dehydrogenase: NHB83_04910, zwf.
Step 2: D-Glucono-1,5-lactone 6-phosphate <=> 6-Phospho-D-gluconate. D-Glucono-1,5-lactone 6-phosphate + H2O <=> 6-Phospho-D-gluconate (R02035, EC 3.1.1.31). Catalysed by 6-phosphogluconolactonase: pgl (NHB83_07820).
Step 3: 6-Phospho-D-gluconate <=> D-Ribulose 5-phosphate. 6-Phospho-D-gluconate + NADP+ <=> D-Ribulose 5-phosphate + CO2 + NADPH + H+ (R01528, EC 1.1.1.44). Catalysed by 6-phosphogluconate dehydrogenase: gndA (NHB83_07235). Alternatively: 6-Phospho-D-gluconate + NAD+ <=> D-Ribulose 5-phosphate + CO2 + NADH + H+ (R10221, EC 1.1.1.343). Catalysed by 6-phosphogluconate dehydrogenase: gndA.
Step 4: D-Ribulose 5-phosphate <=> D-Xylulose 5-phosphate (R01529, EC 5.1.3.1). Catalysed by ribulose-phosphate 3-epimerase: rpe (NHB83_07890).
Step 5: From the product of step 3: D-Ribulose 5-phosphate <=> D-Ribose 5-phosphate. D-Ribose 5-phosphate <=> D-Ribulose 5-phosphate (R01056, EC 5.3.1.6). Catalysed by ribose 5-phosphate isomerase B: NHB83_05115.
Step 6: D-Ribose 5-phosphate + D-Xylulose 5-phosphate <=> Sedoheptulose 7-phosphate + D-Glyceraldehyde 3-phosphate. Sedoheptulose 7-phosphate + D-Glyceraldehyde 3-phosphate <=> D-Ribose 5-phosphate + D-Xylulose 5-phosphate (R01641, EC 2.2.1.1). Catalysed by transketolase: tkt (NHB83_07800).
Step 7: Sedoheptulose 7-phosphate + D-Glyceraldehyde 3-phosphate <=> D-Erythrose 4-phosphate + D-Fructose 6-phosphate (R08575, EC 2.2.1.2). Catalysed by transaldolase: tal (NHB83_07805).
Step 8: D-Erythrose 4-phosphate + D-Xylulose 5-phosphate <=> D-Fructose 6-phosphate + D-Glyceraldehyde 3-phosphate. D-Fructose 6-phosphate + D-Glyceraldehyde 3-phosphate <=> D-Erythrose 4-phosphate + D-Xylulose 5-phosphate (R01067, EC 2.2.1.1). Catalysed by transketolase: tkt.
Step 9: D-Fructose 6-phosphate <=> alpha-D-Glucose 6-phosphate. alpha-D-Glucose 6-phosphate <=> D-Fructose 6-phosphate (R13199, EC 5.3.1.9). Catalysed by glucose-6-phosphate isomerase: pgi (NHB83_11420).
Step 10: alpha-D-Glucose 6-phosphate <=> beta-D-Glucose 6-phosphate (R02739, EC 5.3.1.9). Catalysed by glucose-6-phosphate isomerase: pgi.

Benzoate degradation, benzoate => catechol / methylbenzoate => methylcatechol (module M00551, complete in this genome)
Step 1: Benzoate <=> (1R,6S)-1,6-Dihydroxycyclohexa-2,4-diene-1-carboxylate. Benzoate + NADH + H+ + Oxygen <=> (1R,6S)-1,6-Dihydroxycyclohexa-2,4-diene-1-carboxylate + NAD+ (R05621, EC 1.14.12.10). Catalysed by benzoate/toluate 1,2-dioxygenase subunit alpha: benA (NHB83_05185); benzoate/toluate 1,2-dioxygenase subunit beta: benB (NHB83_05180); benzoate/toluate 1,2-dioxygenase reductase component: benC (NHB83_05175).
Step 2: (1R,6S)-1,6-Dihydroxycyclohexa-2,4-diene-1-carboxylate <=> Catechol. (1R,6S)-1,6-Dihydroxycyclohexa-2,4-diene-1-carboxylate + NAD+ <=> Catechol + NADH + CO2 + H+ (R00813, EC 1.3.1.25). Catalysed by dihydroxycyclohexadiene carboxylate dehydrogenase: NHB83_05170.
Step 3: New starting compound: Toluate <=> cis-1,2-Dihydroxy-4-methylcyclohexa-3,5-diene-1-carboxylate. Toluate + Oxygen + NADH + H+ <=> cis-1,2-Dihydroxy-4-methylcyclohexa-3,5-diene-1-carboxylate + NAD+ (R05290, EC 1.14.12.-). Catalysed by benzoate/toluate 1,2-dioxygenase subunit alpha: benA; benzoate/toluate 1,2-dioxygenase subunit beta: benB; benzoate/toluate 1,2-dioxygenase reductase component: benC.
Step 4: cis-1,2-Dihydroxy-4-methylcyclohexa-3,5-diene-1-carboxylate <=> 4-Methylcatechol. cis-1,2-Dihydroxy-4-methylcyclohexa-3,5-diene-1-carboxylate + NAD+ <=> 4-Methylcatechol + CO2 + NADH + H+ (R05292, EC 1.3.1.67). Catalysed by dihydroxycyclohexadiene carboxylate dehydrogenase: NHB83_05170.
Step 5: New starting compound: o-Toluate <=> 1,2-Dihydroxy-6-methylcyclohexa-3,5-dienecarboxylate. o-Toluate + Oxygen + NADH + H+ <=> 1,2-Dihydroxy-6-methylcyclohexa-3,5-dienecarboxylate + NAD+ (R05428, EC 1.14.12.-). Catalysed by benzoate/toluate 1,2-dioxygenase subunit alpha: benA; benzoate/toluate 1,2-dioxygenase subunit beta: benB; benzoate/toluate 1,2-dioxygenase reductase component: benC.
Step 6: 1,2-Dihydroxy-6-methylcyclohexa-3,5-dienecarboxylate <=> 2,3-Dihydroxytoluene. 1,2-Dihydroxy-6-methylcyclohexa-3,5-dienecarboxylate + NAD+ <=> 2,3-Dihydroxytoluene + NADH + CO2 + H+ (R05314, EC 1.3.1.68). Catalysed by dihydroxycyclohexadiene carboxylate dehydrogenase: NHB83_05170.
Step 7: New starting compound: m-Methylbenzoate <=> 1,6-Dihydroxy-5-methylcyclohexa-2,4-dienecarboxylate. m-Methylbenzoate + NADH + Oxygen + H+ <=> 1,6-Dihydroxy-5-methylcyclohexa-2,4-dienecarboxylate + NAD+ (R05665, EC 1.14.12.-). Catalysed by benzoate/toluate 1,2-dioxygenase subunit alpha: benA; benzoate/toluate 1,2-dioxygenase subunit beta: benB; benzoate/toluate 1,2-dioxygenase reductase component: benC.
Step 8: 1,6-Dihydroxy-5-methylcyclohexa-2,4-dienecarboxylate <=> 2,3-Dihydroxytoluene. 1,6-Dihydroxy-5-methylcyclohexa-2,4-dienecarboxylate + NAD+ <=> 2,3-Dihydroxytoluene + CO2 + NADH + H+ (R05309, EC 1.3.1.-). Catalysed by dihydroxycyclohexadiene carboxylate dehydrogenase: NHB83_05170.

Ectoine biosynthesis, aspartate => ectoine (module M00033, complete in this genome)
Step 1: L-Aspartate <=> 4-Phospho-L-aspartate. ATP + L-Aspartate <=> ADP + 4-Phospho-L-aspartate (R00480, EC 2.7.2.4). Catalysed by aspartate kinase: NHB83_01895.
Step 2: 4-Phospho-L-aspartate <=> L-Aspartate 4-semialdehyde. L-Aspartate 4-semialdehyde + Orthophosphate + NADP+ <=> 4-Phospho-L-aspartate + NADPH + H+ (R02291, EC 1.2.1.11). Catalysed by aspartate-semialdehyde dehydrogenase: NHB83_01905.
Step 3: L-Aspartate 4-semialdehyde <=> L-2,4-Diaminobutanoate. L-Glutamate + L-Aspartate 4-semialdehyde <=> 2-Oxoglutarate + L-2,4-Diaminobutanoate (R06977, EC 2.6.1.76). Catalysed by diaminobutyrate-2-oxoglutarate transaminase: ectB (NHB83_15235).
Step 4: L-2,4-Diaminobutanoate <=> N(gamma)-Acetyldiaminobutyrate. L-2,4-Diaminobutanoate + Acetyl-CoA <=> N(gamma)-Acetyldiaminobutyrate + CoA (R06978, EC 2.3.1.178). Catalysed by L-2,4-diaminobutyric acid acetyltransferase: ectA (NHB83_15240).
Step 5: N(gamma)-Acetyldiaminobutyrate <=> Ectoine. N(gamma)-Acetyldiaminobutyrate <=> H2O + Ectoine (R06979, EC 4.2.1.108). Catalysed by L-ectoine synthase: NHB83_15230.

Assimilatory sulfate reduction, sulfate => H2S (module M00176, complete in this genome)
Step 1: Sulfate <=> Adenylyl sulfate. ATP + Sulfate <=> Diphosphate + Adenylyl sulfate (R00529, EC 2.7.7.4). Catalysed by bifunctional enzyme CysN/CysC: cysC (NHB83_12645); sulfate adenylyltransferase subunit 2: cysD (NHB83_12650).
Step 2: Adenylyl sulfate <=> 3'-Phosphoadenylyl sulfate. ATP + Adenylyl sulfate <=> ADP + 3'-Phosphoadenylyl sulfate (R00509, EC 2.7.1.25). Catalysed by bifunctional enzyme CysN/CysC: cysC.
Step 3: 3'-Phosphoadenylyl sulfate <=> Sulfite. Thioredoxin + 3'-Phosphoadenylyl sulfate <=> Thioredoxin disulfide + Sulfite + Adenosine 3',5'-bisphosphate (R02021, EC 1.8.4.8). Catalysed by phosphoadenosine phosphosulfate reductase: NHB83_00750.
Step 4: Sulfite <=> Hydrogen sulfide. Hydrogen sulfide + 6 Oxidized ferredoxin + 3 H2O <=> Sulfite + 6 Reduced ferredoxin + 6 H+ (R00859, EC 1.8.7.1). Catalysed by sulfite reductase (ferredoxin): NHB83_00745.

Catechol ortho-cleavage, catechol => 3-oxoadipate (module M00568, complete in this genome)
Step 1: Catechol <=> cis,cis-Muconate. Catechol + Oxygen <=> cis,cis-Muconate (R00817, EC 1.13.11.1). Catalysed by catechol 1,2-dioxygenase: catA (NHB83_05190).
Step 2: cis,cis-Muconate <=> (S)-5-Oxo-2,5-dihydrofuran-2-acetate (R06989, EC 5.5.1.1). Catalysed by muconate cycloisomerase: NHB83_05195.
Step 3: (S)-5-Oxo-2,5-dihydrofuran-2-acetate <=> 2-Oxo-2,3-dihydrofuran-5-acetate (R06990, EC 5.3.3.4). Catalysed by muconolactone D-isomerase: catC (NHB83_05200).
Step 4: 2-Oxo-2,3-dihydrofuran-5-acetate <=> 3-Oxoadipate. 2-Oxo-2,3-dihydrofuran-5-acetate + H2O <=> 3-Oxoadipate (R02991, EC 3.1.1.24). Catalysed by 3-oxoadipate enol-lactonase: pcaD (NHB83_05215), NHB83_15590.

Dissimilatory nitrate reduction, nitrate => ammonia (module M00530, complete in this genome)
Step 1: Nitrate <=> Nitrite. Nitrite + Acceptor + H2O <=> Nitrate + Reduced acceptor (R00798, EC 1.7.99.-). Catalysed by assimilatory nitrate reductase electron transfer subunit: NHB83_03705; nitrate reductase / nitrite oxidoreductase, alpha subunit: NHB83_00935; nitrate reductase / nitrite oxidoreductase, beta subunit: narH (NHB83_00930); assimilatory nitrate reductase catalytic subunit: NHB83_03700; nitrate reductase gamma subunit: narI (NHB83_00920). Alternatively: Nitrate + Hydroquinone <=> Nitrite + Quinone + H2O (R09497, EC 1.7.5.1). Catalysed by nitrate reductase / nitrite oxidoreductase, alpha subunit: NHB83_00935; nitrate reductase / nitrite oxidoreductase, beta subunit: narH; nitrate reductase gamma subunit: narI.
Step 2: Nitrite <=> Ammonia. Ammonia + 3 NAD+ + 2 H2O <=> Nitrite + 3 NADH + 3 H+ (R00787, EC 1.7.1.15). Catalysed by nitrite reductase (NADH) large subunit: nirB (NHB83_03720); nitrite reductase (NADH) small subunit: nirD (NHB83_03715).

Phosphate acetyltransferase-acetate kinase pathway, acetyl-CoA => acetate (module M00579, complete in this genome)
Step 1: Acetyl-CoA <=> Acetyl phosphate. Acetyl-CoA + Orthophosphate <=> CoA + Acetyl phosphate (R00230, EC 2.3.1.8). Catalysed by phosphate acetyltransferase: pta (NHB83_14330).
Step 2: Acetyl phosphate <=> Acetate. ATP + Acetate <=> ADP + Acetyl phosphate (R00315, EC 2.7.2.1). Catalysed by acetate kinase: NHB83_14325.

CAM (Crassulacean acid metabolism), dark (module M00168, complete in this genome)
Step 1: Phosphoenolpyruvate + CO2 <=> Oxaloacetate. Orthophosphate + Oxaloacetate <=> H2O + Phosphoenolpyruvate + CO2 (R00345, EC 4.1.1.31). Catalysed by phosphoenolpyruvate carboxylase: ppc (NHB83_00595).
Step 2: Oxaloacetate <=> (S)-Malate. (S)-Malate + NAD+ <=> Oxaloacetate + NADH + H+ (R00342, EC 1.1.1.37). Catalysed by malate dehydrogenase: NHB83_05230.

Dicarboxylate-hydroxybutyrate cycle (module M00374, partly present)
Step 1: Acetyl-CoA <=> Pyruvate. 2 Reduced ferredoxin + Acetyl-CoA + CO2 + 2 H+ <=> 2 Oxidized ferredoxin + Pyruvate + CoA (R01196, EC 1.2.7.11). Catalysed by 2-oxoglutarate/2-oxoacid ferredoxin oxidoreductase subunit alpha: NHB83_02390; 2-oxoglutarate/2-oxoacid ferredoxin oxidoreductase subunit beta: NHB83_02385.
Step 2: Pyruvate <=> Phosphoenolpyruvate. ATP + Pyruvate + H2O <=> AMP + Phosphoenolpyruvate + Orthophosphate (R00199, EC 2.7.9.2). Catalysed by pyruvate, water dikinase: ppsA (NHB83_14725).
Step 3: Phosphoenolpyruvate <=> Oxaloacetate. Reaction R00345 (ppc), as in step 1 of module M00168.
Step 4: Oxaloacetate <=> (S)-Malate. Reaction R00342 (NHB83_05230), as in step 2 of module M00168.
Step 5: (S)-Malate <=> Fumarate. (S)-Malate <=> Fumarate + H2O (R01082, EC 4.2.1.2). Catalysed by fumarate hydratase, class I: NHB83_09605; fumarate hydratase, class II: NHB83_09890.
Step 6: Fumarate <=> Succinate. Quinone + Succinate <=> Hydroquinone + Fumarate (R02164, EC 1.3.5.1). Catalysed by succinate dehydrogenase flavoprotein subunit: sdhA (NHB83_04195), NHB83_08790; succinate dehydrogenase iron-sulfur subunit: NHB83_04190, NHB83_08795; succinate dehydrogenase cytochrome b subunit: sdhC (NHB83_04205), NHB83_08785; succinate dehydrogenase membrane anchor subunit: NHB83_04200.
Step 7: Succinate <=> Succinyl-CoA. ATP + Succinate + CoA <=> ADP + Orthophosphate + Succinyl-CoA (R00405, EC 6.2.1.5). Catalysed by succinyl-CoA synthetase alpha subunit: sucD (NHB83_11385); succinyl-CoA synthetase beta subunit: sucC (NHB83_11390).
Step 8: Succinyl-CoA <=> Succinate semialdehyde. Reaction R09280. No gene is listed for this step.
Step 9: Succinate semialdehyde <=> 4-Hydroxybutanoic acid. 4-Hydroxybutanoic acid + NADP+ <=> Succinate semialdehyde + H+ + NADPH (R09281, EC 1.1.1.-). Catalysed by succinate semialdehyde reductase (NADPH): NHB83_09965.
Step 10: 4-Hydroxybutanoic acid <=> 4-Hydroxybutyryl-CoA. Reaction R09279. No gene is listed for this step.
Step 11: 4-Hydroxybutyryl-CoA <=> Crotonoyl-CoA. Reaction R10782. No gene is listed for this step.
Step 12: Crotonoyl-CoA <=> (S)-3-Hydroxybutanoyl-CoA. (S)-3-Hydroxybutanoyl-CoA <=> Crotonoyl-CoA + H2O (R03026, EC 4.2.1.17). Catalysed by enoyl-CoA hydratase: NHB83_03605; 3-hydroxyacyl-CoA dehydrogenase / enoyl-CoA hydratase / 3-hydroxybutyryl-CoA epimerase: NHB83_03675.
Step 13: (S)-3-Hydroxybutanoyl-CoA <=> Acetoacetyl-CoA. (S)-3-Hydroxybutanoyl-CoA + NAD+ <=> Acetoacetyl-CoA + NADH + H+ (R01975, EC 1.1.1.35). Catalysed by 3-hydroxyacyl-CoA dehydrogenase / enoyl-CoA hydratase / 3-hydroxybutyryl-CoA epimerase: NHB83_03675.
Step 14: Acetoacetyl-CoA <=> Acetyl-CoA. 2 Acetyl-CoA <=> CoA + Acetoacetyl-CoA (R00238, EC 2.3.1.16, 2.3.1.9). Catalysed by acetyl-CoA C-acetyltransferase: NHB83_03160, NHB83_03670, NHB83_05205, NHB83_09165, NHB83_09905, NHB83_09910, NHB83_10095, NHB83_14740; acetyl-CoA acyltransferase: NHB83_03080, NHB83_03135, NHB83_09970, NHB83_12580, NHB83_16715, NHB83_18780, NHB83_18840, NHB83_18885.

Reductive citrate cycle (Arnon-Buchanan cycle) (module M00173, partly present)
Step 1: Acetyl-CoA <=> Pyruvate. Reaction R01196 (NHB83_02390, NHB83_02385), as in step 1 of module M00374.
Step 2: Pyruvate <=> Phosphoenolpyruvate. Reaction R00199 (ppsA), as in step 2 of module M00374.
Step 3: Phosphoenolpyruvate <=> Oxaloacetate. Reaction R00345 (ppc), as in step 1 of module M00168.
Step 4: Oxaloacetate <=> (S)-Malate. Reaction R00342 (NHB83_05230), as in step 2 of module M00168.
Step 5: (S)-Malate <=> Fumarate. Reaction R01082 (NHB83_09605, NHB83_09890), as in step 5 of module M00374.
Step 6: Fumarate <=> Succinate. Reaction R02164 (sdhA, NHB83_08790, NHB83_04190, NHB83_08795, sdhC, NHB83_08785, NHB83_04200), as in step 6 of module M00374.
Step 7: Succinate <=> Succinyl-CoA. Reaction R00405 (sucD, sucC), as in step 7 of module M00374.
Step 8: Succinyl-CoA <=> 2-Oxoglutarate. 2 Reduced ferredoxin + Succinyl-CoA + CO2 + 2 H+ <=> 2 Oxidized ferredoxin + 2-Oxoglutarate + CoA (R01197, EC 1.2.7.11, 1.2.7.3). Catalysed by 2-oxoglutarate/2-oxoacid ferredoxin oxidoreductase subunit alpha: NHB83_02390; 2-oxoglutarate/2-oxoacid ferredoxin oxidoreductase subunit beta: NHB83_02385.
Step 9: 2-Oxoglutarate <=> Isocitrate. Isocitrate + NADP+ <=> 2-Oxoglutarate + CO2 + NADPH + H+ (R00267, EC 1.1.1.42). Catalysed by isocitrate dehydrogenase: NHB83_04130, NHB83_09755.
Step 10: Isocitrate <=> cis-Aconitate. Isocitrate <=> cis-Aconitate + H2O (R01900, EC 4.2.1.3). Catalysed by aconitate hydratase A / 2-methylisocitrate dehydratase: NHB83_07670, NHB83_12925.
Step 11: cis-Aconitate <=> Citrate. Citrate <=> cis-Aconitate + H2O (R01325, EC 4.2.1.3). Catalysed by aconitate hydratase A / 2-methylisocitrate dehydratase: NHB83_07670, NHB83_12925.
Step 12: Citrate <=> (3S)-Citryl-CoA. Reaction R01322. No gene is listed for this step.
Step 13: (3S)-Citryl-CoA <=> Oxaloacetate + Acetyl-CoA. Reaction R00354. No gene is listed for this step.

Reductive pentose phosphate cycle (Calvin cycle) (module M00165, partly present)
Step 1: CO2 + D-Ribulose 1,5-bisphosphate <=> 3-Phospho-D-glycerate. Reaction R00024. No gene is listed for this step.
Step 2: 3-Phospho-D-glycerate <=> 3-Phospho-D-glyceroyl phosphate. ATP + 3-Phospho-D-glycerate <=> ADP + 3-Phospho-D-glyceroyl phosphate (R01512, EC 2.7.2.3). Catalysed by phosphoglycerate kinase: NHB83_07835.
Step 3: 3-Phospho-D-glyceroyl phosphate <=> D-Glyceraldehyde 3-phosphate. D-Glyceraldehyde 3-phosphate + Orthophosphate + NAD+ <=> 3-Phospho-D-glyceroyl phosphate + NADH + H+ (R01061, EC 1.2.1.12). Catalysed by glyceraldehyde 3-phosphate dehydrogenase (phosphorylating): gap (NHB83_07840).
Step 4: D-Glyceraldehyde 3-phosphate <=> Glycerone phosphate (R01015, EC 5.3.1.1). Catalysed by triosephosphate isomerase (TIM): tpiA (NHB83_07830).
Step 5: D-Glyceraldehyde 3-phosphate + Glycerone phosphate <=> D-Fructose 1,6-bisphosphate. D-Fructose 1,6-bisphosphate <=> Glycerone phosphate + D-Glyceraldehyde 3-phosphate (R01068, EC 4.1.2.13). Catalysed by fructose-bisphosphate aldolase, class II: fbaA (NHB83_14505).
Step 6: D-Fructose 1,6-bisphosphate <=> D-Fructose 6-phosphate. D-Fructose 1,6-bisphosphate + H2O <=> D-Fructose 6-phosphate + Orthophosphate (R00762, EC 3.1.3.11). Catalysed by fructose-1,6-bisphosphatase II: glpX (NHB83_09885).
Step 7: D-Fructose 6-phosphate + D-Glyceraldehyde 3-phosphate <=> D-Erythrose 4-phosphate + D-Xylulose 5-phosphate. Reaction R01067 (tkt), as in step 8 of module M00004.
Step 8: D-Erythrose 4-phosphate + Glycerone phosphate <=> Sedoheptulose 1,7-bisphosphate. Sedoheptulose 1,7-bisphosphate <=> Glycerone phosphate + D-Erythrose 4-phosphate (R01829, EC 4.1.2.13). Catalysed by fructose-bisphosphate aldolase, class II: fbaA.
Step 9: From the product of step 7: D-Erythrose 4-phosphate + D-Fructose 6-phosphate <=> Sedoheptulose 7-phosphate + D-Glyceraldehyde 3-phosphate. Reaction R08575 (tal), as in step 7 of module M00004.
Step 10: From the product of step 8: Sedoheptulose 1,7-bisphosphate <=> Sedoheptulose 7-phosphate. Reaction R01845. No gene is listed for this step.
Step 11: Sedoheptulose 7-phosphate + D-Glyceraldehyde 3-phosphate <=> D-Ribose 5-phosphate + D-Xylulose 5-phosphate. Reaction R01641 (tkt), as in step 6 of module M00004.
Step 12: D-Ribose 5-phosphate <=> D-Ribulose 5-phosphate. Reaction R01056 (NHB83_05115), as in step 5 of module M00004.
Step 13: From the product of step 11: D-Xylulose 5-phosphate <=> D-Ribulose 5-phosphate. Reaction R01529 (rpe), as in step 4 of module M00004.
Step 14: D-Ribulose 5-phosphate <=> D-Ribulose 1,5-bisphosphate. Reaction R01523. No gene is listed for this step.

Methylcitrate cycle (module M00982, partly present)
Step 1: Oxaloacetate + Propanoyl-CoA <=> 2-Methylcitrate. Reaction R00931. No gene is listed for this step.
Step 2: 2-Methylcitrate <=> 2-Methyl-trans-aconitate. Reaction R11263. No gene is listed for this step.
Step 3: 2-Methyl-trans-aconitate <=> (Z)-But-2-ene-1,2,3-tricarboxylate. Reaction R11264. No gene is listed for this step.
Step 4: (Z)-But-2-ene-1,2,3-tricarboxylate <=> (2S,3R)-3-Hydroxybutane-1,2,3-tricarboxylate. (2S,3R)-3-Hydroxybutane-1,2,3-tricarboxylate <=> (Z)-But-2-ene-1,2,3-tricarboxylate + H2O (R04425, EC 4.2.1.99). Catalysed by aconitate hydratase A / 2-methylisocitrate dehydratase: NHB83_07670, NHB83_12925.
Step 5: (2S,3R)-3-Hydroxybutane-1,2,3-tricarboxylate <=> Succinate. (2S,3R)-3-Hydroxybutane-1,2,3-tricarboxylate <=> Pyruvate + Succinate (R00409, EC 4.1.3.30). Catalysed by isocitrate/methylisocitrate lyase: aceA (NHB83_14055).
Step 6: Succinate <=> Fumarate. Reaction R02164 (sdhA, NHB83_08790, NHB83_04190, NHB83_08795, sdhC, NHB83_08785, NHB83_04200), as in step 6 of module M00374.
Step 7: Fumarate <=> (S)-Malate. Reaction R01082 (NHB83_09605, NHB83_09890), as in step 5 of module M00374.
Step 8: (S)-Malate <=> Oxaloacetate. Reaction R00342 (NHB83_05230), as in step 2 of module M00168. Alternatively: (S)-Malate + Quinone <=> Oxaloacetate + Hydroquinone (R00361, EC 1.1.5.4). Catalysed by malate dehydrogenase (quinone): mqo (NHB83_08600).

Further reactions
- Acetyl-CoA <=> Malonyl-CoA. ATP + Acetyl-CoA + HCO3- <=> ADP + Orthophosphate + Malonyl-CoA (R00742, EC 6.4.1.2). Catalysed by acetyl-CoA carboxylase biotin carboxyl carrier protein: NHB83_04500; acetyl-CoA/propionyl-CoA/long-chain acyl-CoA carboxylase, biotin carboxylase, biotin carboxyl carrier protein: NHB83_04295; acetyl-CoA/propionyl-CoA carboxylase carboxyl transferase subunit: NHB83_05785.
- 3-Hydroxypropionyl-CoA <=> Propenoyl-CoA. 3-Hydroxypropionyl-CoA <=> Propenoyl-CoA + H2O (R03045, EC 4.2.1.17). Catalysed by enoyl-CoA hydratase: NHB83_03605; 3-hydroxyacyl-CoA dehydrogenase / enoyl-CoA hydratase / 3-hydroxybutyryl-CoA epimerase: NHB83_03675.
- Propanoyl-CoA <=> (S)-Methylmalonyl-CoA. ATP + Propanoyl-CoA + HCO3- <=> ADP + Orthophosphate + (S)-Methylmalonyl-CoA (R01859, EC 6.4.1.3). Catalysed by acetyl-CoA/propionyl-CoA/long-chain acyl-CoA carboxylase, biotin carboxylase, biotin carboxyl carrier protein: NHB83_04295; acetyl-CoA/propionyl-CoA carboxylase carboxyl transferase subunit: NHB83_05785; propionyl-CoA/long-chain acyl-CoA carboxylase carboxyl transferase subunit: NHB83_04315; acyl-CoA carboxylase epsilon subunit: NHB83_04310.
- (S)-Methylmalonyl-CoA <=> (R)-Methylmalonyl-CoA. (R)-Methylmalonyl-CoA <=> (S)-Methylmalonyl-CoA (R02765, EC 5.1.99.1). Catalysed by methylmalonyl-CoA/ethylmalonyl-CoA epimerase: mce (NHB83_09170).
- (R)-Methylmalonyl-CoA <=> Succinyl-CoA (R00833, EC 5.4.99.2). Catalysed by methylmalonyl-CoA mutase: scpA (NHB83_07605), NHB83_07610.
- 2-Methylfumaryl-CoA <=> 3-Methylfumaryl-CoA (R09283, EC 5.4.1.3). Catalysed by 2-methylfumaryl-CoA isomerase: NHB83_09955.
- Catechol <=> 2-Hydroxymuconate semialdehyde. Catechol + Oxygen <=> 2-Hydroxymuconate semialdehyde (R00816, EC 1.13.11.2). Catalysed by catechol 2,3-dioxygenase: NHB83_00900.
- 2-Hydroxymuconate <=> gamma-Oxalocrotonate (R03966, EC 5.3.2.6). Catalysed by 4-oxalocrotonate tautomerase: NHB83_06600.
- 2-Hydroxy-2,4-pentadienoate <=> 4-Hydroxy-2-oxopentanoate. 2-Hydroxy-2,4-pentadienoate + H2O <=> 4-Hydroxy-2-oxopentanoate (R02601, EC 4.2.1.80). Catalysed by 2-keto-4-pentenoate hydratase: NHB83_02930.
- 4-Hydroxy-2-oxopentanoate <=> Pyruvate + Acetaldehyde. Acetaldehyde + Pyruvate <=> 4-Hydroxy-2-oxopentanoate (R00750, EC 4.1.3.39). Catalysed by 4-hydroxy 2-oxovalerate aldolase: dmpG (NHB83_02950).
- Acetaldehyde <=> Acetyl-CoA. Acetaldehyde + CoA + NAD+ <=> Acetyl-CoA + NADH + H+ (R00228, EC 1.2.1.10). Catalysed by acetaldehyde dehydrogenase: NHB83_02945.
- 4-Methylcatechol <=> 2-Hydroxy-5-methyl-cis,cis-muconic semialdehyde. 4-Methylcatechol + Oxygen <=> 2-Hydroxy-5-methyl-cis,cis-muconic semialdehyde (R05295, EC 1.13.11.2). Catalysed by catechol 2,3-dioxygenase: NHB83_00900.
- 2-Hydroxy-5-methyl-cis,cis-muconate <=> 2-Oxo-5-methyl-cis-muconate (R05389, EC 5.3.2.6). Catalysed by 4-oxalocrotonate tautomerase: NHB83_06600.
- (2S)-Ethylmalonyl-CoA <=> (2R)-Ethylmalonyl-CoA (R09979, EC 5.1.99.1). Catalysed by methylmalonyl-CoA/ethylmalonyl-CoA epimerase: mce.
- Oxaloacetate + Acetyl-CoA <=> Citrate. Citrate + CoA <=> Acetyl-CoA + H2O + Oxaloacetate (R00351, EC 2.3.3.1). Catalysed by citrate synthase: NHB83_03815.
- Isocitrate <=> Oxalosuccinate. Isocitrate + NADP+ <=> Oxalosuccinate + NADPH + H+ (R01899, EC 1.1.1.42). Catalysed by isocitrate dehydrogenase: NHB83_04130, NHB83_09755.
- Oxalosuccinate <=> 2-Oxoglutarate. Oxalosuccinate <=> 2-Oxoglutarate + CO2 (R00268, EC 1.1.1.42). Catalysed by isocitrate dehydrogenase: NHB83_04130, NHB83_09755.
- 2-Oxoglutarate <=> L-Glutamate. L-Glutamate + NADP+ + H2O <=> 2-Oxoglutarate + Ammonia + NADPH + H+ (R00248, EC 1.4.1.13, 1.4.1.3, 1.4.1.4). Catalysed by glutamate dehydrogenase (NAD(P)+): NHB83_02850; glutamate dehydrogenase (NADP+): gdhA (NHB83_14660); glutamate synthase (NADPH) large chain: gltB (NHB83_01105); glutamate synthase (NADPH) small chain: NHB83_01110.
- 5-Oxopentanoate <=> Glutarate. 5-Oxopentanoate + NAD+ + H2O <=> Glutarate + NADH + H+ (R02401, EC 1.2.1.20). Catalysed by succinate-semialdehyde dehydrogenase / glutarate-semialdehyde dehydrogenase: NHB83_00205, NHB83_01165, NHB83_02820, NHB83_11665.
- Glycine <=> L-Serine. 5,10-Methylenetetrahydrofolate + Glycine + H2O <=> Tetrahydrofolate + L-Serine (R00945, EC 2.1.2.1). Catalysed by glycine hydroxymethyltransferase: NHB83_10010.
- D-Glycerate <=> 2-Phospho-D-glycerate. D-Glycerate + ATP <=> 2-Phospho-D-glycerate + ADP (R08572, EC 2.7.1.165). Catalysed by glycerate 2-kinase: NHB83_01070.
- 2-Phospho-D-glycerate <=> Phosphoenolpyruvate. 2-Phospho-D-glycerate <=> Phosphoenolpyruvate + H2O (R00658, EC 4.2.1.11). Catalysed by enolase 1/2/3: eno (NHB83_10375).
- trans-Cinnamate <=> cis-3-(3-Carboxyethenyl)-3,5-cyclohexadiene-1,2-diol. trans-Cinnamate + Oxygen + NADH + H+ <=> cis-3-(3-Carboxyethenyl)-3,5-cyclohexadiene-1,2-diol + NAD+ (R06783, EC 1.14.12.19). Catalysed by 3-phenylpropionate/trans-cinnamate dioxygenase ferredoxin reductase component: NHB83_11500.
